De Novo Triacylglycerol Biosynthesis TG(18:0/18:1(9Z)/20:3(8Z,11Z,14Z)) (SMP0089871, PW090891)

Organism: Rattus norvegicus
Category: Metabolic

Summary
A triglyceride (TG, triacylglycerol, TAG, or triacylglyceride) is an ester derived from glycerol and three fatty acids. Triglycerides are the main constituents of body fat in humans and other animals, as well as vegetable fat. They are also present in the blood to enable the bidirectional transference of adipose fat and blood glucose from the liver, and are a major component of human skin oils (Wikipedia). De novo biosynthesis of triglycerides is also known as the phosphatidic acid pathway, and it is mainly associated with the liver and adipose tissue. All membrane-localized enzymes are coloured dark green in the image. First, dihydroxyacetone phosphate (or glycerone phosphate) from glycolysis is used by the cytosolic enzyme glycerol-3-phosphate dehydrogenase [NAD(+)] to synthesize sn-glycerol 3-phosphate. Second, the mitochondrial outer membrane enzyme glycerol-3-phosphate acyltransferase esterifies an acyl-group to the sn-1 position of sn-glycerol 3-phosphate to form 1-acyl-sn-glycerol 3-phosphate (lysophosphatidic acid or LPA). The next three steps are localized to the endoplasmic reticulum membrane. The enzyme 1-acyl-sn-glycerol-3-phosphate acyltransferase converts LPA into phosphatidic acid (1,2-diacyl-sn-glycerol 3-phosphate) by esterifying an acyl-group to the sn-2 position of the glycerol backbone. Next, magnesium-dependent phosphatidate phosphatase catalyzes the conversion of phosphatidic acid into diacylglycerol. Last, the enzyme diacylglycerol O-acyltransferase synthesizes triacylglycerol from diacylglycerol and a fatty acyl-CoA.

Reactions
1. NADH + Dihydroxyacetone phosphate + Hydrogen Ion => NAD + Glycerol 3-phosphate; catalyst: Glycerol-3-phosphate dehydrogenase [NAD(+)], cytoplasmic (Gpd1l)
2. Stearoyl-CoA + Glycerol 3-phosphate => Coenzyme A + LPA(18:0/0:0); catalyst: Glycerol-3-phosphate acyltransferase 2, mitochondrial (Gpat2)
3. Transport: LPA(18:0/0:0) [Mitochondrial Outer Membrane] => LPA(18:0/0:0) [Endoplasmic Reticulum Membrane]
4. LPA(18:0/0:0) + Oleoyl-CoA => Coenzyme A + PA(18:0/18:1(9Z)); catalyst: 1-acylglycerol-3-phosphate O-acyltransferase 1
5. Water + PA(18:0/18:1(9Z)) => DG(18:0/18:1(9Z)/0:0) + Phosphate; catalyst: Lipin 2
6. DG(18:0/18:1(9Z)/0:0) + Dihomo-gamma-Linolenoyl-CoA => Coenzyme A + TG(18:0/18:1(9Z)/20:3(8Z,11Z,14Z)); catalyst: Diacylglycerol O-acyltransferase (Dgat1)

Linked pathways
Glycolysis via Dihydroxyacetone phosphate

Proteins
Glycerol-3-phosphate dehydrogenase [NAD(+)] (Gpd1l, D3ZAP9); Glycerol-3-phosphate acyltransferase 2, mitochondrial (Gpat2, D3ZI76); 1-acylglycerol-3-phosphate O-acyltransferase 1; Lipin 2; Diacylglycerol O-acyltransferase 1 (Dgat1, Q9ERM3)

Metabolites
Coenzyme A; DG(18:0/18:1(9Z)/0:0); Dihomo-gamma-Linolenoyl-CoA; Dihydroxyacetone phosphate; Glycerol 3-phosphate; Hydrogen Ion; LPA(18:0/0:0); NAD; NADH; Oleoyl-CoA; PA(18:0/18:1(9Z)); Phosphate; Stearoyl-CoA; TG(18:0/18:1(9Z)/20:3(8Z,11Z,14Z)); Water